Cardiolipin Biosynthesis CL(i-12:0/i-12:0/18:2(9Z,11Z)/20:0) (SMP0375947)

Organism: Homo sapiens
Category: Metabolite Pathway / Metabolic

Summary:
Cardiolipin (CL) is an important component of the inner mitochondrial membrane where it constitutes about 20% of the total lipid composition. It is essential for the optimal function of numerous enzymes that are involved in mitochondrial energy metabolism (Wikipedia). Cardiolipin biosynthesis occurs mainly in the mitochondria, but there also exists an alternative synthesis route for CDP-diacylglycerol that takes place in the endoplasmic reticulum. This second route may supplement this pathway. All membrane-localized enzymes are coloured dark green in the image. First, dihydroxyacetone phosphate (or glycerone phosphate) from glycolysis is used by the cytosolic enzyme glycerol-3-phosphate dehydrogenase [NAD(+)] to synthesize sn-glycerol 3-phosphate. Second, the mitochondrial outer membrane enzyme glycerol-3-phosphate acyltransferase esterifies an acyl-group to the sn-1 position of sn-glycerol 3-phosphate to form 1-acyl-sn-glycerol 3-phosphate (lysophosphatidic acid or LPA). Third, the enzyme 1-acyl-sn-glycerol-3-phosphate acyltransferase converts LPA into phosphatidic acid (PA or 1,2-diacyl-sn-glycerol 3-phosphate) by esterifying an acyl-group to the sn-2 position of the glycerol backbone. PA is then transferred to the inner mitochondrial membrane to continue cardiolipin synthesis. Fourth, magnesium-dependent phosphatidate cytidylyltransferase catalyzes the conversion of PA into CDP-diacylglycerol. Fifth, CDP-diacylglycerol--glycerol-3-phosphate 3-phosphatidyltransferase synthesizes phosphatidylglycerophosphate (PGP). Sixth, phosphatidylglycerophosphatase and protein-tyrosine phosphatase dephosphorylates PGP to form phosphatidylglycerol (PG). Last, cardiolipin synthase catalyzes the synthesis of cardiolipin by transferring a phosphatidyl group from a second CDP-diacylglycerol to PG. It requires a divalent metal cation cofactor.

Reactions among these elements:
1. Dihydroxyacetone phosphate + NADH => Glycerol 3-phosphate + NAD; catalysed by Glycerol-3-phosphate dehydrogenase [NAD(+)], cytoplasmic (GPD1)
2. Isododecanoyl-CoA + Glycerol 3-phosphate => Coenzyme A + LysoPA(i-12:0/0:0); catalysed by Glycerol-3-phosphate acyltransferase (GPAM)
3. LysoPA(i-12:0/0:0) + Isododecanoyl-CoA => PA(i-12:0/i-12:0) + Coenzyme A; catalysed by 1-Acyl-sn-glycerol-3-phosphate acyltransferase epsilon (AGPAT5)
4. Cytidine triphosphate + PA(i-12:0/i-12:0) => Pyrophosphate + CDP-DG(i-12:0/i-12:0); catalysed by Phosphatidate cytidylyltransferase 2 (CDS2)
5. CDP-DG(i-12:0/i-12:0) + Glycerol 3-phosphate => PGP(i-12:0/i-12:0) + Cytidine monophosphate; catalysed by CDP-diacylglycerol--glycerol-3-phosphate 3-phosphatidyltransferase, mitochondrial (PGS1)

Proteins:
Glycerol-3-phosphate dehydrogenase [NAD(+)], cytoplasmic (GPD1, P21695); 1-Acyl-sn-glycerol-3-phosphate acyltransferase epsilon (AGPAT5, Q9NUQ2); Phosphatidate cytidylyltransferase 2 (CDS2, O95674); CDP-diacylglycerol--glycerol-3-phosphate 3-phosphatidyltransferase, mitochondrial (PGS1, Q32NB8); Phosphatidylglycerophosphatase and protein-tyrosine phosphatase 1 (PTPMT1, Q8WUK0); Cardiolipin synthase (CRLS1, Q9UJA2); Glycerol-3-phosphate acyltransferase

Genes in the diagram:
GPAM

Metabolites:
CDP-DG(i-12:0/i-12:0); Coenzyme A; Cytidine monophosphate; Cytidine triphosphate; Dihydroxyacetone phosphate; Glycerol 3-phosphate; Hydrogen Ion; Isododecanoyl-CoA; LysoPA(i-12:0/0:0); NAD; NADH; PA(i-12:0/i-12:0); PG(16:0/16:0); PGP(i-12:0/i-12:0); Phosphate; Pyrophosphate; Water

References:
PMID 16678169, PMID 21173190, PMID 22409430, PMID 16460752, PMID 24549054, PMID 7772607, PMID 14702039, PMID 17974005